A KEGG organism pathway
Organism: Enterobacter sp. Crenshaw (Prokaryotes > Bacteria > Enterobacteria > Enterobacter)
Projected from a reference pathway through KEGG orthologs, so not all of it need apply to this organism.
Only part of this genome's gene assignments is listed here. (part 4 of 7)

[Reaction sequence 56 (genes listed for only part of it)]
4) D-Ribulose 5-phosphate <=> D-Xylulose 5-phosphate. Reaction R01529.
5) From the product of step 3: D-Ribulose 5-phosphate <=> D-Ribose 5-phosphate. D-Ribose 5-phosphate <=> D-Ribulose 5-phosphate (R01056, EC 5.3.1.6). Catalysed by ribose 5-phosphate isomerase A: rpiA (NWV12_18265).
6) D-Ribose 5-phosphate + D-Xylulose 5-phosphate <=> Sedoheptulose 7-phosphate + D-Glyceraldehyde 3-phosphate. Reaction R01641.
7) Sedoheptulose 7-phosphate + D-Glyceraldehyde 3-phosphate <=> D-Erythrose 4-phosphate + D-Fructose 6-phosphate (R08575, EC 2.2.1.2). Catalysed by transaldolase: tal (NWV12_03105), tal (NWV12_16035).
8) D-Erythrose 4-phosphate + D-Xylulose 5-phosphate <=> D-Fructose 6-phosphate + D-Glyceraldehyde 3-phosphate. Reaction R01067.
9) D-Fructose 6-phosphate <=> alpha-D-Glucose 6-phosphate. Reaction R13199 (pgi), as in step 2 of reaction sequence 4.
10) alpha-D-Glucose 6-phosphate <=> beta-D-Glucose 6-phosphate (R02739, EC 5.3.1.9). Catalysed by glucose-6-phosphate isomerase: pgi.

[Reaction sequence 57 (genes listed for only part of it)]
1) L-Methionine <=> S-Adenosyl-L-methionine. Orthophosphate + Diphosphate + S-Adenosyl-L-methionine <=> ATP + L-Methionine + H2O (R00177, EC 2.5.1.6). Catalysed by S-adenosylmethionine synthetase: metK (NWV12_18335).
2) S-Adenosyl-L-methionine <=> S-Adenosylmethioninamine. S-Adenosyl-L-methionine + H+ <=> S-Adenosylmethioninamine + CO2 (R00178, EC 4.1.1.50). Catalysed by S-adenosylmethionine decarboxylase: speD (NWV12_03575).
3) S-Adenosylmethioninamine <=> 5'-Methylthioadenosine. Reaction R01920.
4) 5'-Methylthioadenosine <=> 5-Methylthio-D-ribose. 5'-Methylthioadenosine + H2O <=> Adenine + 5-Methylthio-D-ribose (R01401, EC 3.2.2.9). Catalysed by adenosylhomocysteine nucleosidase: mtnN (NWV12_03730).
5) 5-Methylthio-D-ribose <=> S-Methyl-5-thio-D-ribose 1-phosphate. ATP + 5-Methylthio-D-ribose <=> ADP + S-Methyl-5-thio-D-ribose 1-phosphate (R04143, EC 2.7.1.100). Catalysed by 5-methylthioribose kinase: mtnK (NWV12_05625).
6) S-Methyl-5-thio-D-ribose 1-phosphate <=> S-Methyl-5-thio-D-ribulose 1-phosphate (R04420, EC 5.3.1.23). Catalysed by methylthioribose-1-phosphate isomerase: mtnA (NWV12_05630).
7) S-Methyl-5-thio-D-ribulose 1-phosphate <=> 2,3-Diketo-5-methylthiopentyl-1-phosphate. Reaction R07392.
8) 2,3-Diketo-5-methylthiopentyl-1-phosphate <=> 2-Hydroxy-3-keto-5-methylthiopentenyl-1-phosphate. Reaction R07393.
9) 2-Hydroxy-3-keto-5-methylthiopentenyl-1-phosphate <=> 1,2-Dihydroxy-5-(methylthio)pent-1-en-3-one. Reaction R07394.
* Alternative to steps 8-9: 2,3-Diketo-5-methylthiopentyl-1-phosphate <=> 1,2-Dihydroxy-5-(methylthio)pent-1-en-3-one. 2,3-Diketo-5-methylthiopentyl-1-phosphate + H2O <=> 1,2-Dihydroxy-5-(methylthio)pent-1-en-3-one + Orthophosphate (R07395, EC 3.1.3.77). Catalysed by enolase-phosphatase E1: mtnC (NWV12_05645).
10) 1,2-Dihydroxy-5-(methylthio)pent-1-en-3-one <=> 4-Methylthio-2-oxobutanoic acid. Reaction R07364.
11) 4-Methylthio-2-oxobutanoic acid <=> L-Methionine. 4-Methylthio-2-oxobutanoic acid + L-Glutamate <=> L-Methionine + 2-Oxoglutarate (R07396, EC 2.6.1.57). Catalysed by aromatic-amino-acid transaminase: tyrB.

[Reaction sequence 58 (genes listed for only part of it)]
1) L-Glutamyl-tRNA(Glu) <=> (S)-4-Amino-5-oxopentanoate. Reaction R04109 (hemA), as in step 2 of reaction sequence 5.
2) (S)-4-Amino-5-oxopentanoate <=> 5-Aminolevulinate. Reaction R02272.
3) 5-Aminolevulinate <=> Porphobilinogen. Reaction R00036 (hemB), as in step 4 of reaction sequence 5.
4) Porphobilinogen <=> Hydroxymethylbilane. Reaction R00084 (hemC), as in step 5 of reaction sequence 5.
5) Hydroxymethylbilane <=> Uroporphyrinogen III. Reaction R03165 (hemD), as in step 6 of reaction sequence 5.
6) Uroporphyrinogen III <=> Precorrin 2. 2 S-Adenosyl-L-methionine + Uroporphyrinogen III <=> 2 S-Adenosyl-L-homocysteine + Precorrin 2 (R03194, EC 2.1.1.107). Catalysed by uroporphyrin-III C-methyltransferase / precorrin-2 dehydrogenase / sirohydrochlorin ferrochelatase: cysG (NWV12_17510), cysG (NWV12_20315); uroporphyrin-III C-methyltransferase: hemX (NWV12_21160).
7) Precorrin 2 <=> Sirohydrochlorin. Precorrin 2 + NAD+ <=> Sirohydrochlorin + NADH + H+ (R03947, EC 1.3.1.76). Catalysed by uroporphyrin-III C-methyltransferase / precorrin-2 dehydrogenase / sirohydrochlorin ferrochelatase: cysG.
8) Sirohydrochlorin <=> Siroheme. Siroheme + 2 H+ <=> Fe2+ + Sirohydrochlorin (R02864, EC 4.99.1.4). Catalysed by uroporphyrin-III C-methyltransferase / precorrin-2 dehydrogenase / sirohydrochlorin ferrochelatase: cysG.

[Reaction sequence 59 (genes listed for only part of it)]
1) Phenylacetic acid <=> Phenylacetyl-CoA. ATP + Phenylacetic acid + CoA <=> AMP + Diphosphate + Phenylacetyl-CoA (R02539, EC 6.2.1.30). Catalysed by phenylacetate-CoA ligase: paaF (NWV12_10395).
2) Phenylacetyl-CoA <=> 2-(1,2-Epoxy-1,2-dihydrophenyl)acetyl-CoA. Phenylacetyl-CoA + Oxygen + NADPH + H+ <=> 2-(1,2-Epoxy-1,2-dihydrophenyl)acetyl-CoA + H2O + NADP+ (R09838, EC 1.14.13.149). Catalysed by ring-1,2-phenylacetyl-CoA epoxidase subunit PaaA: paaA (NWV12_10345); ring-1,2-phenylacetyl-CoA epoxidase subunit PaaB: paaB (NWV12_10350); ring-1,2-phenylacetyl-CoA epoxidase subunit PaaC: paaC (NWV12_10355); ring-1,2-phenylacetyl-CoA epoxidase subunit PaaD: paaJ (NWV12_10360); ring-1,2-phenylacetyl-CoA epoxidase subunit PaaE: paaK (NWV12_10365).
3) 2-(1,2-Epoxy-1,2-dihydrophenyl)acetyl-CoA <=> 2-Oxepin-2(3H)-ylideneacetyl-CoA (R09837, EC 5.3.3.18). Catalysed by 2-(1,2-epoxy-1,2-dihydrophenyl)acetyl-CoA isomerase: paaG (NWV12_10375).
4) 2-Oxepin-2(3H)-ylideneacetyl-CoA <=> 3-Oxo-5,6-dehydrosuberyl-CoA semialdehyde. Reaction R09836.
5) 3-Oxo-5,6-dehydrosuberyl-CoA semialdehyde <=> 3-Oxo-5,6-dehydrosuberyl-CoA. Reaction R09820.
6) 3-Oxo-5,6-dehydrosuberyl-CoA <=> 5-Carboxy-2-pentenoyl-CoA. 3-Oxo-5,6-dehydrosuberyl-CoA + CoA <=> 5-Carboxy-2-pentenoyl-CoA + Acetyl-CoA (R09839, EC 2.3.1.223). Catalysed by 3-oxo-5,6-didehydrosuberyl-CoA/3-oxoadipyl-CoA thiolase: pcaF (NWV12_10390); 2-(1,2-epoxy-1,2-dihydrophenyl)acetyl-CoA isomerase: paaG.
7) 5-Carboxy-2-pentenoyl-CoA <=> (3S)-3-Hydroxyadipyl-CoA. 5-Carboxy-2-pentenoyl-CoA + H2O <=> (3S)-3-Hydroxyadipyl-CoA (R06942, EC 4.2.1.17). Catalysed by 3-hydroxyacyl-CoA dehydrogenase / enoyl-CoA hydratase / 3-hydroxybutyryl-CoA epimerase: fadJ; 3-hydroxyacyl-CoA dehydrogenase / enoyl-CoA hydratase / 3-hydroxybutyryl-CoA epimerase / enoyl-CoA isomerase: fadB.
8) (3S)-3-Hydroxyadipyl-CoA <=> 3-Oxoadipyl-CoA. (3S)-3-Hydroxyadipyl-CoA + NAD+ <=> 3-Oxoadipyl-CoA + NADH + H+ (R06941, EC 1.1.1.35). Catalysed by 3-hydroxyacyl-CoA dehydrogenase / enoyl-CoA hydratase / 3-hydroxybutyryl-CoA epimerase: fadJ; 3-hydroxyacyl-CoA dehydrogenase / enoyl-CoA hydratase / 3-hydroxybutyryl-CoA epimerase / enoyl-CoA isomerase: fadB.
9) 3-Oxoadipyl-CoA <=> Succinyl-CoA. Succinyl-CoA + Acetyl-CoA <=> CoA + 3-Oxoadipyl-CoA (R00829, EC 2.3.1.16, 2.3.1.174). Catalysed by acetyl-CoA acyltransferase: fadI, fadA; 3-oxo-5,6-didehydrosuberyl-CoA/3-oxoadipyl-CoA thiolase: pcaF.

[Reaction sequence 60 (genes listed for only part of it)]
1) GTP <=> 2,5-Diamino-6-(5-phospho-D-ribosylamino)pyrimidin-4(3H)-one. GTP + 4 H2O <=> Formate + 2,5-Diamino-6-(5-phospho-D-ribosylamino)pyrimidin-4(3H)-one + 2 Orthophosphate (R00425, EC 3.5.4.25). Catalysed by GTP cyclohydrolase II: ribA (NWV12_12285).
2) 2,5-Diamino-6-(5-phospho-D-ribosylamino)pyrimidin-4(3H)-one <=> 5-Amino-6-(5'-phosphoribosylamino)uracil. 2,5-Diamino-6-(5-phospho-D-ribosylamino)pyrimidin-4(3H)-one + H2O <=> 5-Amino-6-(5'-phosphoribosylamino)uracil + Ammonia (R03459, EC 3.5.4.26). Catalysed by diaminohydroxyphosphoribosylaminopyrimidine deaminase / 5-amino-6-(5-phosphoribosylamino)uracil reductase: ribD (NWV12_04600).
3) 5-Amino-6-(5'-phosphoribosylamino)uracil <=> 5-Amino-6-(5'-phospho-D-ribitylamino)uracil. 5-Amino-6-(5'-phospho-D-ribitylamino)uracil + NADP+ <=> 5-Amino-6-(5'-phosphoribosylamino)uracil + NADPH + H+ (R03458, EC 1.1.1.193). Catalysed by diaminohydroxyphosphoribosylaminopyrimidine deaminase / 5-amino-6-(5-phosphoribosylamino)uracil reductase: ribD.
4) 5-Amino-6-(5'-phospho-D-ribitylamino)uracil <=> 5-Amino-6-(1-D-ribitylamino)uracil. 5-Amino-6-(5'-phospho-D-ribitylamino)uracil + H2O <=> 5-Amino-6-(1-D-ribitylamino)uracil + Orthophosphate (R07280, EC 3.1.3.104). Catalysed by FMN hydrolase / 5-amino-6-(5-phospho-D-ribitylamino)uracil phosphatase: yigB (NWV12_21115).
5) New starting compound: D-Ribulose 5-phosphate <=> L-3,4-Dihydroxybutan-2-one 4-phosphate. D-Ribulose 5-phosphate <=> L-3,4-Dihydroxybutan-2-one 4-phosphate + Formate (R07281, EC 4.1.99.12). Catalysed by 3,4-dihydroxy 2-butanone 4-phosphate synthase: ribB (NWV12_18770).
6) 5-Amino-6-(1-D-ribitylamino)uracil + L-3,4-Dihydroxybutan-2-one 4-phosphate <=> 6,7-Dimethyl-8-(D-ribityl)lumazine. 5-Amino-6-(1-D-ribitylamino)uracil + L-3,4-Dihydroxybutan-2-one 4-phosphate <=> 6,7-Dimethyl-8-(D-ribityl)lumazine + 2 H2O + Orthophosphate (R04457, EC 2.5.1.78). Catalysed by 6,7-dimethyl-8-ribityllumazine synthase: ribE (NWV12_04605).
7) 6,7-Dimethyl-8-(D-ribityl)lumazine <=> Riboflavin. Reaction R00066.
8) Riboflavin <=> FMN. Reaction R00549.
9) FMN <=> FAD. Reaction R00161.

[Reaction sequence 61 (genes listed for only part of it)]
1) L-Glutamine <=> Carbamoyl phosphate. 2 ATP + L-Glutamine + HCO3- + H2O <=> 2 ADP + Orthophosphate + L-Glutamate + Carbamoyl phosphate (R00575, EC 6.3.5.5). Catalysed by carbamoyl-phosphate synthase large subunit: carB (NWV12_03190); carbamoyl-phosphate synthase small subunit: carA (NWV12_03185).
2) Carbamoyl phosphate <=> N-Carbamoyl-L-aspartate. Carbamoyl phosphate + L-Aspartate <=> Orthophosphate + N-Carbamoyl-L-aspartate (R01397, EC 2.1.3.2). Catalysed by aspartate carbamoyltransferase catalytic subunit: pyrB (NWV12_02345); aspartate carbamoyltransferase regulatory subunit: pyrI (NWV12_02340).
3) N-Carbamoyl-L-aspartate <=> (S)-Dihydroorotate. Reaction R01993.
4) (S)-Dihydroorotate <=> Orotate. (S)-Dihydroorotate + Quinone <=> Orotate + Hydroquinone (R01868, EC 1.3.5.2). Catalysed by dihydroorotate dehydrogenase: pyrD (NWV12_07290).
5) Orotate + 5-Phospho-alpha-D-ribose 1-diphosphate <=> Orotidine 5'-phosphate. Orotidine 5'-phosphate + Diphosphate <=> Orotate + 5-Phospho-alpha-D-ribose 1-diphosphate (R01870, EC 2.4.2.10). Catalysed by orotate phosphoribosyltransferase: pyrE (NWV12_00460).
6) Orotidine 5'-phosphate <=> UMP. Orotidine 5'-phosphate <=> UMP + CO2 (R00965, EC 4.1.1.23). Catalysed by orotidine-5'-phosphate decarboxylase: pyrF (NWV12_12265).

[Reaction sequence 62 (genes listed for only part of it)]
1) Oxaloacetate + Propanoyl-CoA <=> 2-Methylcitrate. Reaction R00931.
2) 2-Methylcitrate <=> 2-Methyl-trans-aconitate. Reaction R11263.
3) 2-Methyl-trans-aconitate <=> (Z)-But-2-ene-1,2,3-tricarboxylate. Reaction R11264.
4) (Z)-But-2-ene-1,2,3-tricarboxylate <=> (2S,3R)-3-Hydroxybutane-1,2,3-tricarboxylate. (2S,3R)-3-Hydroxybutane-1,2,3-tricarboxylate <=> (Z)-But-2-ene-1,2,3-tricarboxylate + H2O (R04425, EC 4.2.1.99). Catalysed by aconitate hydratase 2 / 2-methylisocitrate dehydratase: acnB.
5) (2S,3R)-3-Hydroxybutane-1,2,3-tricarboxylate <=> Succinate. (2S,3R)-3-Hydroxybutane-1,2,3-tricarboxylate <=> Pyruvate + Succinate (R00409, EC 4.1.3.30). Catalysed by isocitrate/methylisocitrate lyase: aceA (NWV12_01120).
6) Succinate <=> Fumarate. Reaction R02164 (sdhA, sdhB, sdhD, frdA, frdC, frdD), as in step 5 of reaction sequence 22.
7) Fumarate <=> (S)-Malate. Reaction R01082 (fumD, fumA, fumC), as in step 6 of reaction sequence 22.
8) (S)-Malate <=> Oxaloacetate. Reaction R00342 (mdh), as in step 7 of reaction sequence 22.

[Reaction sequence 63 (genes listed for only part of it)]
1) L-Aspartate <=> Iminoaspartate. Reaction R00481 or R07410 or R07407.
2) Iminoaspartate <=> Quinolinate. Quinolinate + 2 H2O + Orthophosphate <=> Iminoaspartate + Glycerone phosphate (R04292, EC 2.5.1.72). Catalysed by quinolinate synthase: nadA (NWV12_06185).
3) Quinolinate <=> Nicotinate D-ribonucleotide. Nicotinate D-ribonucleotide + Diphosphate + CO2 <=> Quinolinate + 5-Phospho-alpha-D-ribose 1-diphosphate (R03348, EC 2.4.2.19). Catalysed by nicotinate-nucleotide pyrophosphorylase (carboxylating): nadC (NWV12_03500).
4) Nicotinate D-ribonucleotide <=> Deamino-NAD+. ATP + Nicotinate D-ribonucleotide <=> Diphosphate + Deamino-NAD+ (R03005, EC 2.7.7.1, 2.7.7.18). Catalysed by nicotinate-nucleotide adenylyltransferase: nadD (NWV12_05790); HTH-type transcriptional regulator, transcriptional repressor of NAD biosynthesis genes: nadR (NWV12_02990).
5) Deamino-NAD+ <=> NAD+. ATP + Deamino-NAD+ + Ammonia <=> AMP + Diphosphate + NAD+ (R00189, EC 6.3.1.5). Catalysed by NAD+ synthase: nadE (NWV12_08830).

[Reaction sequence 64 (genes listed for only part of it)]
1) L-Valine <=> 3-Methyl-2-oxobutanoic acid. Reaction R01214 (ilvE), as in step 5 of reaction sequence 3.
2) 3-Methyl-2-oxobutanoic acid <=> 2-Dehydropantoate. 5,10-Methylenetetrahydrofolate + 3-Methyl-2-oxobutanoic acid + H2O <=> Tetrahydrofolate + 2-Dehydropantoate (R01226, EC 2.1.2.11). Catalysed by 3-methyl-2-oxobutanoate hydroxymethyltransferase: panB (NWV12_03640).
3) 2-Dehydropantoate <=> (R)-Pantoate. Reaction R02472.
4) New starting compound: L-Aspartate <=> beta-Alanine. L-Aspartate <=> beta-Alanine + CO2 (R00489, EC 4.1.1.11). Catalysed by aspartate 1-decarboxylase: panD (NWV12_03630).
5) (R)-Pantoate + beta-Alanine <=> Pantothenate. ATP + (R)-Pantoate + beta-Alanine <=> AMP + Diphosphate + Pantothenate (R02473, EC 6.3.2.1). Catalysed by pantoate--beta-alanine ligase: panC (NWV12_03635).

[Reaction sequence 65 (genes listed for only part of it)]
1) 3,4-Dihydroxyphenylacetate <=> 2-Hydroxy-5-carboxymethylmuconate semialdehyde. 3,4-Dihydroxyphenylacetate + Oxygen <=> 2-Hydroxy-5-carboxymethylmuconate semialdehyde (R03303, EC 1.13.11.15). Catalysed by 3,4-dihydroxyphenylacetate 2,3-dioxygenase: hpaD (NWV12_02770).
2) 2-Hydroxy-5-carboxymethylmuconate semialdehyde <=> 5-Carboxymethyl-2-hydroxymuconate. 2-Hydroxy-5-carboxymethylmuconate semialdehyde + NAD+ + H2O <=> 5-Carboxymethyl-2-hydroxymuconate + NADH + H+ (R04418, EC 1.2.1.60). Catalysed by 5-carboxymethyl-2-hydroxymuconic-semialdehyde dehydrogenase: hpaE (NWV12_02775).
3) 5-Carboxymethyl-2-hydroxymuconate <=> 5-Carboxy-2-oxohept-3-enedioate. Reaction R04379.
4) 5-Carboxy-2-oxohept-3-enedioate <=> 2-Hydroxyhepta-2,4-dienedioate. 5-Carboxy-2-oxohept-3-enedioate <=> 2-Hydroxyhepta-2,4-dienedioate + CO2 (R04380, EC 4.1.1.68). Catalysed by 5-oxopent-3-ene-1,2,5-tricarboxylate decarboxylase / 2-hydroxyhepta-2,4-diene-1,7-dioate isomerase: hpaG (NWV12_02780).
5) 2-Hydroxyhepta-2,4-dienedioate <=> 2-Oxohept-3-enedioate. 2-Oxohept-3-enedioate <=> 2-Hydroxyhepta-2,4-dienedioate (R04134, EC 5.3.3.-). Catalysed by 5-oxopent-3-ene-1,2,5-tricarboxylate decarboxylase / 2-hydroxyhepta-2,4-diene-1,7-dioate isomerase: hpaG.

[Reaction sequence 66 (genes listed for only part of it)]
1) GTP <=> (8S)-3',8-Cyclo-7,8-dihydroguanosine 5'-triphosphate. GTP + S-Adenosyl-L-methionine + Reduced acceptor <=> (8S)-3',8-Cyclo-7,8-dihydroguanosine 5'-triphosphate + 5'-Deoxyadenosine + L-Methionine + Acceptor (R09394, EC 4.1.99.22). Catalysed by GTP 3',8-cyclase: moaA (NWV12_06350).
2) (8S)-3',8-Cyclo-7,8-dihydroguanosine 5'-triphosphate <=> Precursor Z. (8S)-3',8-Cyclo-7,8-dihydroguanosine 5'-triphosphate + H2O <=> Precursor Z + Diphosphate (R11372, EC 4.6.1.17). Catalysed by cyclic pyranopterin monophosphate synthase: moaC (NWV12_06360).
3) Precursor Z <=> Molybdopterin. Precursor Z + 2 Thiocarboxy-[sulfur-carrier protein] <=> Molybdopterin + 2 Sulfur-carrier protein (R09395, EC 2.8.1.12). Catalysed by molybdopterin synthase catalytic subunit: moaE (NWV12_06370).
4) Molybdopterin <=> Adenylated molybdopterin. ATP + Molybdopterin <=> Diphosphate + Adenylated molybdopterin (R09726, EC 2.7.7.75). Catalysed by molybdopterin adenylyltransferase: moaB (NWV12_06355); molybdopterin adenylyltransferase: mog (NWV12_03110).
5) Adenylated molybdopterin <=> Molybdoenzyme molybdenum cofactor. Reaction R09735.

[Reaction sequence 67 (genes listed for only part of it)]
1) Uracil <=> (Z)-3-Ureidoacrylate peracid. Uracil + Reduced FMN + Oxygen <=> (Z)-3-Ureidoacrylate peracid + FMN (R09936, EC 1.14.99.46). Catalysed by pyrimidine oxygenase: rutA (NWV12_07720); flavin reductase: rutF (NWV12_07695).
2) (Z)-3-Ureidoacrylate peracid <=> (Z)-3-Peroxyaminoacrylate. (Z)-3-Ureidoacrylate peracid + H2O <=> (Z)-3-Peroxyaminoacrylate + Carbamate (R09947, EC 3.5.1.110). Catalysed by ureidoacrylate peracid hydrolase: rutB (NWV12_07715).
3) (Z)-3-Peroxyaminoacrylate <=> Aminoacrylate. Reaction R09982.
4) Aminoacrylate <=> 3-Oxopropanoate. Aminoacrylate + H2O <=> 3-Oxopropanoate + Ammonia (R09983, EC 3.5.1.-). Catalysed by aminoacrylate hydrolase: rutD (NWV12_07705).
5) 3-Oxopropanoate <=> 3-Hydroxypropanoate. 3-Hydroxypropanoate + NADP+ <=> 3-Oxopropanoate + NADPH + H+ (R09289, EC 1.1.1.-). Catalysed by 3-hydroxy acid dehydrogenase / malonic semialdehyde reductase: ydfG (NWV12_10265).

[Reaction sequence 68 (genes listed for only part of it)]
1) AMP <=> IMP. Reaction R00181.
2) IMP <=> Inosine. IMP + H2O <=> Inosine + Orthophosphate (R01126, EC 3.1.3.5, 3.1.3.-). Catalysed by 5'-nucleotidase: nagD (NWV12_05910); 5'/3'-nucleotidase: surE (NWV12_17465); 5'-nucleotidase / UDP-sugar diphosphatase: ushA (NWV12_04990); GMP/IMP 5'-nucleotidase: yrfG (NWV12_20400).
3) From the substrate of step 1: AMP <=> Adenosine. AMP + H2O <=> Adenosine + Orthophosphate (R00183, EC 3.1.3.5). Catalysed by 5'-nucleotidase: nagD; 5'/3'-nucleotidase: surE; 5'-nucleotidase / UDP-sugar diphosphatase: ushA.
4) Adenosine <=> Inosine. Adenosine + H2O <=> Inosine + Ammonia (R01560, EC 3.5.4.4). Catalysed by adenosine deaminase: add (NWV12_09485).
5) Inosine <=> Hypoxanthine. Inosine + Orthophosphate <=> Hypoxanthine + alpha-D-Ribose 1-phosphate (R01863, EC 2.4.2.1). Catalysed by purine-nucleoside phosphorylase: deoD (NWV12_02965); purine/pyrimidine-nucleoside phosphorylase: ppnP (NWV12_04480).
6) Hypoxanthine <=> Xanthine. Reaction R01768 or R01769.
7) Xanthine <=> Urate. Reaction R02103 or R02107.

[Reaction sequence 69 (genes listed for only part of it)]
1) L-Arginine <=> Agmatine. L-Arginine <=> Agmatine + CO2 (R00566, EC 4.1.1.19). Catalysed by arginine decarboxylase: speA (NWV12_18325).
2) Agmatine <=> Putrescine. Agmatine + H2O <=> Putrescine + Urea (R01157, EC 3.5.3.11). Catalysed by agmatinase: speB (NWV12_18320).
3) New starting compound: S-Adenosyl-L-methionine <=> S-Adenosylmethioninamine. Reaction R00178 (speD), as in step 2 of reaction sequence 57.
4) S-Adenosylmethioninamine + Putrescine <=> Spermidine. Reaction R01920.

[Reaction sequence 70]
1) Phosphoenolpyruvate <=> Oxaloacetate. Orthophosphate + Oxaloacetate <=> H2O + Phosphoenolpyruvate + CO2 (R00345, EC 4.1.1.31). Catalysed by phosphoenolpyruvate carboxylase: ppc (NWV12_21435).
2) Oxaloacetate <=> L-Aspartate. L-Aspartate + 2-Oxoglutarate <=> Oxaloacetate + L-Glutamate (R00355, EC 2.6.1.1). Catalysed by aspartate aminotransferase: aspC.
3) L-Aspartate <=> Oxaloacetate. Reaction R00355 (aspC), as in step 2 of reaction sequence 70.
4) Oxaloacetate <=> Phosphoenolpyruvate. Reaction R00341 (pckA), as in step 1 of reaction sequence 11.

[Reaction sequence 71 (genes listed for only part of it)]
1) Pyruvate <=> (R)-2-Methylmalate. Reaction R07399.
2) (R)-2-Methylmalate <=> 2-Methylmaleate. (R)-2-Methylmalate <=> 2-Methylmaleate + H2O (R03896, EC 4.2.1.35). Catalysed by 3-isopropylmalate/(R)-2-methylmalate dehydratase large subunit: leuC; 3-isopropylmalate/(R)-2-methylmalate dehydratase small subunit: leuD.
3) 2-Methylmaleate <=> D-erythro-3-Methylmalate. 2-Methylmaleate + H2O <=> D-erythro-3-Methylmalate (R03898, EC 4.2.1.35). Catalysed by 3-isopropylmalate/(R)-2-methylmalate dehydratase large subunit: leuC; 3-isopropylmalate/(R)-2-methylmalate dehydratase small subunit: leuD.
4) D-erythro-3-Methylmalate <=> 2-Oxobutanoate. 2-Oxobutanoate + CO2 + NADH + H+ <=> D-erythro-3-Methylmalate + NAD+ (R00994, EC 1.1.1.85). Catalysed by 3-isopropylmalate dehydrogenase: leuB.

[Reaction sequence 72 (genes listed for only part of it)]
1) Glycine + Lipoylprotein <=> [Protein]-S8-aminomethyldihydrolipoyllysine + CO2. Reaction R03425.
2) [Protein]-S8-aminomethyldihydrolipoyllysine + Tetrahydrofolate <=> Dihydrolipoylprotein + 5,10-Methylenetetrahydrofolate + Ammonia (R04125, EC 2.1.2.10). Catalysed by glycine cleavage system T protein (aminomethyltransferase): gcvT (NWV12_18220).
3) Dihydrolipoylprotein <=> Lipoylprotein. Dihydrolipoylprotein + NAD+ <=> Lipoylprotein + NADH + H+ (R03815, EC 1.8.1.4). Catalysed by dihydrolipoyl dehydrogenase: lpdA.
4) From the substrate of step 2: Glycine + Tetrahydrofolate <=> Ammonia + 5,10-Methylenetetrahydrofolate. Glycine + Tetrahydrofolate + NAD+ <=> 5,10-Methylenetetrahydrofolate + Ammonia + CO2 + NADH + H+ (R01221, EC 1.4.1.27). Catalysed by dihydrolipoyl dehydrogenase: lpdA; glycine cleavage system T protein (aminomethyltransferase): gcvT; glycine cleavage system H protein: gcvH (NWV12_18215).

[Reaction sequence 73 (genes listed for only part of it)]
1) D-Galactose <=> alpha-D-Galactose (R10619, EC 5.1.3.3). Catalysed by aldose 1-epimerase: galM (NWV12_06215).
2) alpha-D-Galactose <=> alpha-D-Galactose 1-phosphate. ATP + alpha-D-Galactose <=> ADP + alpha-D-Galactose 1-phosphate (R01092, EC 2.7.1.6). Catalysed by galactokinase: galK (NWV12_06220).
3) alpha-D-Galactose 1-phosphate + UDP-glucose <=> UDP-alpha-D-galactose + D-Glucose 1-phosphate. Reaction R00955.
4) UDP-alpha-D-galactose <=> UDP-glucose. UDP-glucose <=> UDP-alpha-D-galactose (R00291, EC 5.1.3.2). Catalysed by UDP-glucose 4-epimerase: galE (NWV12_06230).

[Reaction sequence 74 (genes listed for only part of it)]
1) GMP <=> Guanosine. GMP + H2O <=> Guanosine + Orthophosphate (R01227, EC 3.1.3.5, 3.1.3.-). Catalysed by 5'-nucleotidase: nagD; 5'/3'-nucleotidase: surE; 5'-nucleotidase / UDP-sugar diphosphatase: ushA; GMP/IMP 5'-nucleotidase: yrfG.
2) Guanosine <=> Guanine. Guanosine + Orthophosphate <=> Guanine + alpha-D-Ribose 1-phosphate (R02147, EC 2.4.2.1). Catalysed by purine-nucleoside phosphorylase: deoD; purine/pyrimidine-nucleoside phosphorylase: ppnP.
3) Guanine <=> Xanthine. Guanine + H2O <=> Xanthine + Ammonia (R01676, EC 3.5.4.3). Catalysed by guanine deaminase: guaD (NWV12_07545).
4) Xanthine <=> Urate. Reaction R02103 or R02107.

[Reaction sequence 75 (genes listed for only part of it)]
1) 3-Phospho-D-glycerate <=> 3-Phosphonooxypyruvate. Reaction R01513.
2) 3-Phosphonooxypyruvate <=> O-Phospho-L-serine. O-Phospho-L-serine + 2-Oxoglutarate <=> 3-Phosphonooxypyruvate + L-Glutamate (R04173, EC 2.6.1.52). Catalysed by phosphoserine aminotransferase: serC.
3) O-Phospho-L-serine <=> L-Serine. O-Phospho-L-serine + H2O <=> L-Serine + Orthophosphate (R00582, EC 3.1.3.3). Catalysed by phosphoserine phosphatase: serB (NWV12_02980).

[Reaction sequence 76 (genes listed for only part of it)]
1) Sedoheptulose 7-phosphate <=> D-glycero-alpha-D-manno-Heptose 7-phosphate (R09769, EC 5.3.1.28). Catalysed by D-sedoheptulose 7-phosphate isomerase: lpcA.
2) D-glycero-alpha-D-manno-Heptose 7-phosphate <=> D-glycero-alpha-D-manno-Heptose 1,7-bisphosphate. Reaction R09770.
3) D-glycero-alpha-D-manno-Heptose 1,7-bisphosphate <=> D-glycero-alpha-D-manno-Heptose 1-phosphate. D-glycero-alpha-D-manno-Heptose 1,7-bisphosphate + H2O <=> D-glycero-alpha-D-manno-Heptose 1-phosphate + Orthophosphate (R09771, EC 3.1.3.83). Catalysed by D-glycero-D-manno-heptose 1,7-bisphosphate phosphatase: gmhB.
4) D-glycero-alpha-D-manno-Heptose 1-phosphate <=> GDP-D-glycero-alpha-D-manno-heptose. Reaction R09772.

[Further reactions]
* Acetyl-CoA <=> Malonyl-CoA. ATP + Acetyl-CoA + HCO3- <=> ADP + Orthophosphate + Malonyl-CoA (R00742, EC 6.4.1.2). Catalysed by acetyl-CoA carboxylase, biotin carboxylase subunit: accC (NWV12_19830); acetyl-CoA carboxylase carboxyl transferase subunit beta: accD (NWV12_15510); acetyl-CoA carboxylase biotin carboxyl carrier protein: accB (NWV12_19825).
* 3-Hydroxypropionyl-CoA <=> Propenoyl-CoA. 3-Hydroxypropionyl-CoA <=> Propenoyl-CoA + H2O (R03045, EC 4.2.1.17). Catalysed by 3-hydroxyacyl-CoA dehydrogenase / enoyl-CoA hydratase / 3-hydroxybutyryl-CoA epimerase: fadJ; 3-hydroxyacyl-CoA dehydrogenase / enoyl-CoA hydratase / 3-hydroxybutyryl-CoA epimerase / enoyl-CoA isomerase: fadB.
* 2-Hydroxymuconate <=> gamma-Oxalocrotonate (R03966, EC 5.3.2.6). Catalysed by 4-oxalocrotonate tautomerase: pptA (NWV12_11740).
* Acetaldehyde <=> Acetyl-CoA. Acetaldehyde + CoA + NAD+ <=> Acetyl-CoA + NADH + H+ (R00228, EC 1.2.1.10). Catalysed by acetaldehyde dehydrogenase / alcohol dehydrogenase: adhE (NWV12_12690).
* 2-Hydroxy-5-methyl-cis,cis-muconate <=> 2-Oxo-5-methyl-cis-muconate (R05389, EC 5.3.2.6). Catalysed by 4-oxalocrotonate tautomerase: pptA.
* 3-Oxo-OPC8-CoA <=> OPC6-CoA. OPC6-CoA + Acetyl-CoA <=> CoA + 3-Oxo-OPC8-CoA (R07891, EC 2.3.1.16). Catalysed by acetyl-CoA acyltransferase: fadI, fadA.
* 3-Oxo-OPC6-CoA <=> OPC4-CoA. OPC4-CoA + Acetyl-CoA <=> CoA + 3-Oxo-OPC6-CoA (R07895, EC 2.3.1.16). Catalysed by acetyl-CoA acyltransferase: fadI, fadA.
* 3-Oxo-OPC4-CoA <=> (+)-7-Isojasmonic acid CoA. (+)-7-Isojasmonic acid CoA + Acetyl-CoA <=> CoA + 3-Oxo-OPC4-CoA (R07899, EC 2.3.1.16). Catalysed by acetyl-CoA acyltransferase: fadI, fadA.
* 2-Oxoglutarate <=> L-Glutamate. L-Glutamate + NADP+ + H2O <=> 2-Oxoglutarate + Ammonia + NADPH + H+ (R00248, EC 1.4.1.13, 1.4.1.4). Catalysed by glutamate dehydrogenase (NADP+): gdhA (NWV12_08735); glutamate synthase (NADPH) large chain: gltB (NWV12_19665); glutamate synthase (NADPH) small chain: gltD (NWV12_19670).
* D-Erythrose 4-phosphate + Glycerone phosphate <=> Sedoheptulose 1,7-bisphosphate. Sedoheptulose 1,7-bisphosphate <=> Glycerone phosphate + D-Erythrose 4-phosphate (R01829, EC 4.1.2.13). Catalysed by fructose-bisphosphate aldolase, class I: fbaB.
* Hydroxypyruvate <=> D-Glycerate. D-Glycerate + NAD+ <=> Hydroxypyruvate + NADH + H+ (R01388, EC 1.1.1.81). Catalysed by glyoxylate/hydroxypyruvate/2-ketogluconate reductase: ghrB (NWV12_00840); glyoxylate/hydroxypyruvate reductase: ghrA (NWV12_07810).
* 2-Phosphoglycolate <=> Glycolate. 2-Phosphoglycolate + H2O <=> Glycolate + Orthophosphate (R01334, EC 3.1.3.18). Catalysed by phosphoglycolate phosphatase: gph (NWV12_20330).
* Hydroxypyruvate <=> D-Glycerate. D-Glycerate + NADP+ <=> Hydroxypyruvate + NADPH + H+ (R01392, EC 1.1.1.79, 1.1.1.81). Catalysed by glyoxylate/hydroxypyruvate/2-ketogluconate reductase: ghrB; glyoxylate/hydroxypyruvate reductase: ghrA.
* Malonyl-[acyl-carrier protein] <=> Malonyl-[acp] methyl ester. S-Adenosyl-L-methionine + Malonyl-[acyl-carrier protein] <=> S-Adenosyl-L-homocysteine + Malonyl-[acp] methyl ester (R09543, EC 2.1.1.197). Catalysed by malonyl-CoA O-methyltransferase: bioC (NWV12_06325).
* Enoylglutaryl-[acp] methyl ester <=> Glutaryl-[acp] methyl ester. Enoylglutaryl-[acp] methyl ester + NADPH + H+ <=> Glutaryl-[acp] methyl ester + NADP+ (R10118, EC 1.3.1.10). Catalysed by enoyl-[acyl-carrier protein] reductase I: fabI.
* Enoylpimeloyl-[acp] methyl ester <=> Pimeloyl-[acyl-carrier protein] methyl ester. Enoylpimeloyl-[acp] methyl ester + NADPH + H+ <=> Pimeloyl-[acyl-carrier protein] methyl ester + NADP+ (R10122, EC 1.3.1.10). Catalysed by enoyl-[acyl-carrier protein] reductase I: fabI.
* Pimeloyl-[acyl-carrier protein] methyl ester <=> Pimeloyl-[acyl-carrier protein]. Pimeloyl-[acyl-carrier protein] methyl ester + H2O <=> Pimeloyl-[acyl-carrier protein] + Methanol (R09725, EC 3.1.1.85). Catalysed by pimeloyl-[acyl-carrier protein] methyl ester esterase: bioH (NWV12_20460).
* Uridine <=> alpha-D-Ribose 1-phosphate. Uridine + Orthophosphate <=> Uracil + alpha-D-Ribose 1-phosphate (R01876, EC 2.4.2.2, 2.4.2.3). Catalysed by uridine phosphorylase: udp (NWV12_21035); purine/pyrimidine-nucleoside phosphorylase: ppnP.
* D-Xylulose <=> D-Xylulose 5-phosphate. ATP + D-Xylulose <=> ADP + D-Xylulose 5-phosphate (R01639, EC 2.7.1.17). Catalysed by xylulokinase: xylB (NWV12_00780).

This pathway is Metabolic pathways - Enterobacter sp. Crenshaw.
KEGG pathway entc01100
